Pathway: Biosynthesis of cofactors - Ralstonia pseudosolanacearum GMI1000 (part 2 of 2)
KEGG pathway rso01240
Organism: Ralstonia pseudosolanacearum GMI1000 (Prokaryotes > Bacteria > Betaproteobacteria > Ralstonia)
Genes are placed on KEGG's reference pathway by orthology. The organism may not use every step.

## Pimeloyl-ACP biosynthesis, BioC-BioH pathway, malonyl-ACP => pimeloyl-ACP (module M00572, partly present)
(9) Enoylpimeloyl-[acp] methyl ester => Pimeloyl-[acyl-carrier protein] methyl ester. Enoylpimeloyl-[acp] methyl ester + NADPH + H+ <=> Pimeloyl-[acyl-carrier protein] methyl ester + NADP+ (R10122, EC 1.3.1.10). Catalysed by enoyl-[acyl-carrier protein] reductase I: fabI.
(10) Pimeloyl-[acyl-carrier protein] methyl ester => Pimeloyl-[acyl-carrier protein]. Reaction R09725. No gene is listed for this step.

## Cobalamin biosynthesis, anaerobic, uroporphyrinogen III => sirohydrochlorin => cobyrinate a,c-diamide (module M00924, partly present)
(1) Uroporphyrinogen III => Precorrin 2. 2 S-Adenosyl-L-methionine + Uroporphyrinogen III <=> 2 S-Adenosyl-L-homocysteine + Precorrin 2 (R03194, EC 2.1.1.107). Catalysed by uroporphyrin-III C-methyltransferase: nirE (RSc2420); uroporphyrinogen III methyltransferase / synthase: RSc2356.
(2) Precorrin 2 => Sirohydrochlorin. Reaction R03947. No gene is listed for this step.
(3) Sirohydrochlorin => Cobalt-sirohydrochlorin. Sirohydrochlorin + Cobalt ion <=> Cobalt-sirohydrochlorin + 2 H+ (R05807, EC 4.99.1.3). Catalysed by sirohydrochlorin cobaltochelatase: RSc2418.
(4) Cobalt-sirohydrochlorin => Cobalt-factor III. Cobalt-sirohydrochlorin + S-Adenosyl-L-methionine <=> Cobalt-factor III + S-Adenosyl-L-homocysteine (R05808, EC 2.1.1.151). Catalysed by precorrin-2/cobalt-factor-2 C20-methyltransferase: cbiL (RSp0621).
(5) Cobalt-factor III => Cobalt-precorrin 4. Reaction R11580. No gene is listed for this step.
(6) Cobalt-precorrin 4 => Cobalt-precorrin 5A. Cobalt-precorrin 4 + S-Adenosyl-L-methionine <=> Cobalt-precorrin 5A + S-Adenosyl-L-homocysteine (R05810, EC 2.1.1.271). Catalysed by precorrin-4/cobalt-precorrin-4 C11-methyltransferase: cbiF (RSp0620).
(7) Cobalt-precorrin 5A => Cobalt-precorrin 5B. Cobalt-precorrin 5A + H2O <=> Cobalt-precorrin 5B + Acetaldehyde (R07772, EC 3.7.1.12). Catalysed by cobalt-precorrin 5A hydrolase: cbiG (RSp0619).
(8) Cobalt-precorrin 5B => Cobalt-precorrin 6. Cobalt-precorrin 5B + S-Adenosyl-L-methionine <=> Cobalt-precorrin 6 + S-Adenosyl-L-homocysteine (R07773, EC 2.1.1.195). Catalysed by cobalt-precorrin-5B (C1)-methyltransferase: cbiD (RSp0622).
(9) Cobalt-precorrin 6 => Cobalt-dihydro-precorrin 6. Reaction R05812. No gene is listed for this step.
(10) Cobalt-dihydro-precorrin 6 => Cobalt-precorrin 7. Reaction R07774. No gene is listed for this step.
(11) Cobalt-precorrin 7 => Cobalt-precorrin 8. Cobalt-precorrin 7 + S-Adenosyl-L-methionine <=> Cobalt-precorrin 8 + S-Adenosyl-L-homocysteine (R07775, EC 2.1.1.289). Catalysed by cobalt-precorrin-7 (C5)-methyltransferase: cobL (RSp0624).
(12) Cobalt-precorrin 8 <=> Cobyrinate (R05814, EC 5.4.99.60). Catalysed by precorrin-8X/cobalt-precorrin-8 methylmutase: cobH (RSp0623).
(13) Cobyrinate => Cob(II)yrinate a,c diamide. Cobyrinate + 2 L-Glutamine + 2 ATP + 2 H2O <=> Cob(II)yrinate a,c diamide + 2 L-Glutamate + 2 ADP + 2 Orthophosphate (R05815, EC 6.3.5.11). Catalysed by cobyrinic acid a,c-diamide synthase: cobB (RSp0615).

## Riboflavin biosynthesis, plants and bacteria, GTP => riboflavin/FMN/FAD (module M00125, partly present)
(1) GTP => 2,5-Diamino-6-(5-phospho-D-ribosylamino)pyrimidin-4(3H)-one. GTP + 4 H2O <=> Formate + 2,5-Diamino-6-(5-phospho-D-ribosylamino)pyrimidin-4(3H)-one + 2 Orthophosphate (R00425, EC 3.5.4.25). Catalysed by 3,4-dihydroxy 2-butanone 4-phosphate synthase / GTP cyclohydrolase II: ribAB (RSc0713).
(2) 2,5-Diamino-6-(5-phospho-D-ribosylamino)pyrimidin-4(3H)-one => 5-Amino-6-(5'-phosphoribosylamino)uracil. 2,5-Diamino-6-(5-phospho-D-ribosylamino)pyrimidin-4(3H)-one + H2O <=> 5-Amino-6-(5'-phosphoribosylamino)uracil + Ammonia (R03459, EC 3.5.4.26). Catalysed by diaminohydroxyphosphoribosylaminopyrimidine deaminase / 5-amino-6-(5-phosphoribosylamino)uracil reductase: ribD (RSc0715).
(3) 5-Amino-6-(5'-phosphoribosylamino)uracil => 5-Amino-6-(5'-phospho-D-ribitylamino)uracil. 5-Amino-6-(5'-phospho-D-ribitylamino)uracil + NADP+ <=> 5-Amino-6-(5'-phosphoribosylamino)uracil + NADPH + H+ (R03458, EC 1.1.1.193). Catalysed by diaminohydroxyphosphoribosylaminopyrimidine deaminase / 5-amino-6-(5-phosphoribosylamino)uracil reductase: ribD.
(4) 5-Amino-6-(5'-phospho-D-ribitylamino)uracil => 5-Amino-6-(1-D-ribitylamino)uracil. Reaction R07280. No gene is listed for this step.
(5) New starting compound: D-Ribulose 5-phosphate => L-3,4-Dihydroxybutan-2-one 4-phosphate. D-Ribulose 5-phosphate <=> L-3,4-Dihydroxybutan-2-one 4-phosphate + Formate (R07281, EC 4.1.99.12). Catalysed by 3,4-dihydroxy 2-butanone 4-phosphate synthase: ribB (RSp1191); 3,4-dihydroxy 2-butanone 4-phosphate synthase / GTP cyclohydrolase II: ribAB.
(6) 5-Amino-6-(1-D-ribitylamino)uracil + L-3,4-Dihydroxybutan-2-one 4-phosphate => 6,7-Dimethyl-8-(D-ribityl)lumazine. 5-Amino-6-(1-D-ribitylamino)uracil + L-3,4-Dihydroxybutan-2-one 4-phosphate <=> 6,7-Dimethyl-8-(D-ribityl)lumazine + 2 H2O + Orthophosphate (R04457, EC 2.5.1.78). Catalysed by 6,7-dimethyl-8-ribityllumazine synthase: ribH (RSc0712).
(7) 6,7-Dimethyl-8-(D-ribityl)lumazine => Riboflavin. 2 6,7-Dimethyl-8-(D-ribityl)lumazine <=> Riboflavin + 5-Amino-6-(1-D-ribitylamino)uracil (R00066, EC 2.5.1.9). Catalysed by riboflavin synthase: ribE (RSc0714).
(8) Riboflavin => FMN. ATP + Riboflavin <=> ADP + FMN (R00549, EC 2.7.1.26). Catalysed by riboflavin kinase / FMN adenylyltransferase: ribF (RSc2457).
(9) FMN => FAD. ATP + FMN <=> Diphosphate + FAD (R00161, EC 2.7.7.2). Catalysed by riboflavin kinase / FMN adenylyltransferase: ribF.

## Ubiquinone biosynthesis, prokaryotes, chorismate (+ polyprenyl-PP) => ubiquinol (module M00117, partly present)
(1) Chorismate <=> 4-Hydroxybenzoate. Reaction R01302 (RSc2780), as in step 1 of module M00989.
(2) 4-Hydroxybenzoate + all-trans-Polyprenyl diphosphate => 4-Hydroxy-3-polyprenylbenzoate. Reaction R05000 (ubiA), as in step 2 of module M00989.
(3) 4-Hydroxy-3-polyprenylbenzoate => 2-Polyprenylphenol. Reaction R04985 (ubiD, ubiX), as in step 3 of module M00989.
(4) 2-Polyprenylphenol => 2-Polyprenyl-6-hydroxyphenol. Reaction R08768. No gene is listed for this step.
(5) 2-Polyprenyl-6-hydroxyphenol => 2-Polyprenyl-6-methoxyphenol. Reaction R08769 (ubiG), as in step 5 of module M00989.
(6) 2-Polyprenyl-6-methoxyphenol => 2-Methoxy-6-all-trans-polyprenyl-1,4-benzoquinol. 2-Polyprenyl-6-methoxyphenol + Oxygen <=> 2-Methoxy-6-all-trans-polyprenyl-1,4-benzoquinol + H2O (R12658, EC 1.14.13.-). Catalysed by 2-octaprenyl-6-methoxyphenol hydroxylase: ubiH (RSc0508).
(7) 2-Methoxy-6-all-trans-polyprenyl-1,4-benzoquinol => 5-Methoxy-2-methyl-3-(all-trans-polyprenyl)benzene-1,4-diol. Reaction R09737 (ubiE), as in step 7 of module M00989.
(8) 5-Methoxy-2-methyl-3-(all-trans-polyprenyl)benzene-1,4-diol => 3-Demethylubiquinol. 5-Methoxy-2-methyl-3-(all-trans-polyprenyl)benzene-1,4-diol + Reduced acceptor + Oxygen <=> 3-Demethylubiquinol + Acceptor + H2O (R12067, EC 1.14.99.60). Catalysed by 3-demethoxyubiquinol 3-hydroxylase: RSc2854.
(9) 3-Demethylubiquinol => Ubiquinol. Reaction R12657 (ubiG), as in step 9 of module M00989.

## De novo pyrimidine biosynthesis, glutamine (+ PRPP) => UMP (module M00051, partly present)
(1) L-Glutamine => Carbamoyl phosphate. 2 ATP + L-Glutamine + HCO3- + H2O <=> 2 ADP + Orthophosphate + L-Glutamate + Carbamoyl phosphate (R00575, EC 6.3.5.5). Catalysed by carbamoyl-phosphate synthase large subunit: carB (RSc1521); carbamoyl-phosphate synthase small subunit: carA (RSc1519).
(2) Carbamoyl phosphate => N-Carbamoyl-L-aspartate. Carbamoyl phosphate + L-Aspartate <=> Orthophosphate + N-Carbamoyl-L-aspartate (R01397, EC 2.1.3.2). Catalysed by aspartate carbamoyltransferase catalytic subunit: pyrB (RSc0678).
(3) N-Carbamoyl-L-aspartate => (S)-Dihydroorotate. (S)-Dihydroorotate + H2O <=> N-Carbamoyl-L-aspartate (R01993, EC 3.5.2.3). Catalysed by dihydroorotase: pyrC (RSc0487), pyrX (RSc0679).
(4) (S)-Dihydroorotate => Orotate. (S)-Dihydroorotate + Quinone <=> Orotate + Hydroquinone (R01868, EC 1.3.5.2). Catalysed by dihydroorotate dehydrogenase: pyrD (RSc1619).
(5) Orotate + 5-Phospho-alpha-D-ribose 1-diphosphate => Orotidine 5'-phosphate. Orotidine 5'-phosphate + Diphosphate <=> Orotate + 5-Phospho-alpha-D-ribose 1-diphosphate (R01870, EC 2.4.2.10). Catalysed by orotate phosphoribosyltransferase: pyrE (RSc0139).
(6) Orotidine 5'-phosphate => UMP. Orotidine 5'-phosphate <=> UMP + CO2 (R00965, EC 4.1.1.23). Catalysed by orotidine-5'-phosphate decarboxylase: pyrF (RSc2773).

## NAD biosynthesis, tryptophan => quinolinate => NAD (module M00912, partly present)
(1) L-Tryptophan => L-Formylkynurenine. L-Tryptophan + Oxygen <=> L-Formylkynurenine (R00678, EC 1.13.11.11). Catalysed by tryptophan 2,3-dioxygenase: kynA (RSc0758), RSp0694.
(2) L-Formylkynurenine => L-Kynurenine. L-Formylkynurenine + H2O <=> Formate + L-Kynurenine (R01959, EC 3.5.1.9). Catalysed by arylformamidase: kynB (RSc0760).
(3) L-Kynurenine => 3-Hydroxy-L-kynurenine. Reaction R01960. No gene is listed for this step.
(4) 3-Hydroxy-L-kynurenine => 3-Hydroxyanthranilate. 3-Hydroxy-L-kynurenine + H2O <=> 3-Hydroxyanthranilate + L-Alanine (R02668, EC 3.7.1.3). Catalysed by kynureninase: kynU (RSc0759).
(5) 3-Hydroxyanthranilate => 2-Amino-3-carboxymuconate semialdehyde. Reaction R02665. No gene is listed for this step.
(6) 2-Amino-3-carboxymuconate semialdehyde => Quinolinate. Quinolinate + H2O <=> 2-Amino-3-carboxymuconate semialdehyde (R04293). Non-enzymatic.
(7) Quinolinate => Nicotinate D-ribonucleotide. Reaction R03348 (nadC), as in step 3 of module M00115.
(8) Nicotinate D-ribonucleotide => Deamino-NAD+. Reaction R03005 (nadD), as in step 4 of module M00115.
(9) Deamino-NAD+ => NAD+. Reaction R00257 (nadE), as in step 5 of module M00115.

## Thiamine biosynthesis, prokaryotes, AIR (+ DXP/glycine) => TMP/TPP (module M00895, partly present)
(1) Sulfur-carrier protein => Adenylyl-[sulfur-carrier protein]. Reaction R07459. No gene is listed for this step.
(2) Adenylyl-[sulfur-carrier protein] => Thiocarboxy-[sulfur-carrier protein]. Reaction R07461. No gene is listed for this step.
(3) New starting compound: Glycine => Iminoglycine. Glycine + Oxygen <=> Iminoglycine + Hydrogen peroxide (R07463, EC 1.4.3.19). Catalysed by glycine oxidase: RSc0112.
(4) 1-Deoxy-D-xylulose 5-phosphate + Iminoglycine + Thiocarboxy-[sulfur-carrier protein] => 2-[(2R,5Z)-2-Carboxy-4-methylthiazol-5(2H)-ylidene]ethyl phosphate. 1-Deoxy-D-xylulose 5-phosphate + Iminoglycine + Thiocarboxy-[sulfur-carrier protein] <=> 2-[(2R,5Z)-2-Carboxy-4-methylthiazol-5(2H)-ylidene]ethyl phosphate + Sulfur-carrier protein + 2 H2O (R10247, EC 2.8.1.10). Catalysed by thiazole synthase: thiG (RSc0109).
(5) 2-[(2R,5Z)-2-Carboxy-4-methylthiazol-5(2H)-ylidene]ethyl phosphate => 2-(2-Carboxy-4-methylthiazol-5-yl)ethyl phosphate. Reaction R09977. No gene is listed for this step.
(6) New starting compound: Aminoimidazole ribotide => 4-Amino-2-methyl-5-(phosphooxymethyl)pyrimidine. Aminoimidazole ribotide + S-Adenosyl-L-methionine <=> 4-Amino-2-methyl-5-(phosphooxymethyl)pyrimidine + 5'-Deoxyadenosine + L-Methionine + Formate + CO (R03472, EC 4.1.99.17). Catalysed by phosphomethylpyrimidine synthase: thiC (RSc0113).
(7) 4-Amino-2-methyl-5-(phosphooxymethyl)pyrimidine => 4-Amino-5-hydroxymethyl-2-methylpyrimidine diphosphate. ATP + 4-Amino-2-methyl-5-(phosphooxymethyl)pyrimidine <=> ADP + 4-Amino-5-hydroxymethyl-2-methylpyrimidine diphosphate (R04509, EC 2.7.4.7). Catalysed by hydroxymethylpyrimidine/phosphomethylpyrimidine kinase: thiD (RSc0100).
(8) 4-Amino-5-hydroxymethyl-2-methylpyrimidine diphosphate + 2-(2-Carboxy-4-methylthiazol-5-yl)ethyl phosphate => Thiamin monophosphate. 4-Amino-5-hydroxymethyl-2-methylpyrimidine diphosphate + 2-(2-Carboxy-4-methylthiazol-5-yl)ethyl phosphate <=> Thiamin monophosphate + Diphosphate + CO2 (R10712, EC 2.5.1.3). Catalysed by thiamine-phosphate pyrophosphorylase: thiE1 (RSc0108), thiE2 (RSp0984).
(9) Thiamin monophosphate => Thiamin diphosphate. ATP + Thiamin monophosphate <=> ADP + Thiamin diphosphate (R00617, EC 2.7.4.16). Catalysed by thiamine-monophosphate kinase: thiL (RSc2768).

## Pyridoxal phosphate biosynthesis, erythrose-4P => pyridoxal-P (module M00124, partly present)
(1) D-Erythrose 4-phosphate <=> 4-Phospho-D-erythronate. Reaction R01825. No gene is listed for this step.
(2) 4-Phospho-D-erythronate <=> 2-Oxo-3-hydroxy-4-phosphobutanoate. Reaction R04210. No gene is listed for this step.
(3) 2-Oxo-3-hydroxy-4-phosphobutanoate <=> O-Phospho-4-hydroxy-L-threonine. O-Phospho-4-hydroxy-L-threonine + 2-Oxoglutarate <=> 2-Oxo-3-hydroxy-4-phosphobutanoate + L-Glutamate (R05085, EC 2.6.1.52). Catalysed by phosphoserine aminotransferase: serC (RSc0903).
(4) O-Phospho-4-hydroxy-L-threonine => 2-Amino-3-oxo-4-phosphonooxybutyrate. O-Phospho-4-hydroxy-L-threonine + NAD+ <=> 2-Amino-3-oxo-4-phosphonooxybutyrate + NADH + H+ (R05681, EC 1.1.1.262). Catalysed by 4-hydroxythreonine-4-phosphate dehydrogenase: pdxA (RSc0517).
(5) 2-Amino-3-oxo-4-phosphonooxybutyrate => 3-Amino-2-oxopropyl phosphate. 2-Amino-3-oxo-4-phosphonooxybutyrate <=> 3-Amino-2-oxopropyl phosphate + CO2 (R07406, EC 1.1.1.262). Catalysed by 4-hydroxythreonine-4-phosphate dehydrogenase: pdxA.
(6) 3-Amino-2-oxopropyl phosphate => Pyridoxine phosphate. 3-Amino-2-oxopropyl phosphate + 1-Deoxy-D-xylulose 5-phosphate <=> Pyridoxine phosphate + Orthophosphate + 2 H2O (R05838, EC 2.6.99.2). Catalysed by pyridoxine 5-phosphate synthase: pdxJ (RSc1066).
(7) Pyridoxine phosphate => Pyridoxal phosphate. Pyridoxine phosphate + Oxygen <=> Hydrogen peroxide + Pyridoxal phosphate (R00278, EC 1.4.3.5). Catalysed by pyridoxamine 5'-phosphate oxidase: pdxH1 (RSc0767), pdxH2 (RSp0678).

## C1-unit interconversion, prokaryotes (module M00140, partly present)
(1) Tetrahydrofolate => 5,10-Methylenetetrahydrofolate. 5,10-Methylenetetrahydrofolate + Glycine + H2O <=> Tetrahydrofolate + L-Serine (R00945, EC 2.1.2.1). Catalysed by glycine hydroxymethyltransferase: glyA1 (RSc0729), glyA2 (RSp0055).
(2) 5,10-Methylenetetrahydrofolate <=> 5,10-Methenyltetrahydrofolate. 5,10-Methylenetetrahydrofolate + NADP+ <=> 5,10-Methenyltetrahydrofolate + NADPH (R01220, EC 1.5.1.5). Catalysed by methylenetetrahydrofolate dehydrogenase (NADP+) / methenyltetrahydrofolate cyclohydrolase: folD (RSc1596).
(3) 5,10-Methenyltetrahydrofolate <=> 10-Formyltetrahydrofolate. 5,10-Methenyltetrahydrofolate + H2O <=> 10-Formyltetrahydrofolate + H+ (R01655, EC 3.5.4.9). Catalysed by methylenetetrahydrofolate dehydrogenase (NADP+) / methenyltetrahydrofolate cyclohydrolase: folD.
(4) 10-Formyltetrahydrofolate => Tetrahydrofolate. Reaction R00943. No gene is listed for this step.

## Further reactions
* Precorrin 2 => Precorrin 3A. S-Adenosyl-L-methionine + Precorrin 2 <=> S-Adenosyl-L-homocysteine + Precorrin 3A + H+ (R03948, EC 2.1.1.130). Catalysed by precorrin-2/cobalt-factor-2 C20-methyltransferase: cbiL.
* Precorrin 4 => Precorrin 5. S-Adenosyl-L-methionine + Precorrin 4 <=> S-Adenosyl-L-homocysteine + Precorrin 5 (R05181, EC 2.1.1.133). Catalysed by precorrin-4/cobalt-precorrin-4 C11-methyltransferase: cbiF.
* Precorrin 8X <=> Hydrogenobyrinate (R05177, EC 5.4.99.61). Catalysed by precorrin-8X/cobalt-precorrin-8 methylmutase: cobH.
* Hydrogenobyrinate => Hydrogenobyrinate a,c diamide. Hydrogenobyrinate + 2 L-Glutamine + 2 ATP + 2 H2O <=> Hydrogenobyrinate a,c diamide + 2 Orthophosphate + 2 L-Glutamate + 2 ADP (R05224, EC 6.3.5.9). Catalysed by cobyrinic acid a,c-diamide synthase: cobB.
* Hydrogenobyrinate a,c diamide => Cob(II)yrinate a,c diamide. Hydrogenobyrinate a,c diamide + Cobalt ion + ATP + H2O <=> Cob(II)yrinate a,c diamide + Orthophosphate + ADP + H+ (R05227, EC 6.6.1.2). Catalysed by cobaltochelatase CobN: cobN (RSp0626).
* Demethylmenaquinol => Menaquinol. Demethylmenaquinol + S-Adenosyl-L-methionine <=> Menaquinol + S-Adenosyl-L-homocysteine (R09736, EC 2.1.1.163). Catalysed by demethylmenaquinone methyltransferase / 2-methoxy-6-polyprenyl-1,4-benzoquinol methylase: ubiE.
* Coproporphyrin III => Fe-coproporphyrin III. Fe-coproporphyrin III + 2 H+ <=> Coproporphyrin III + Fe2+ (R11329, EC 4.99.1.9). Catalysed by protoporphyrin/coproporphyrin ferrochelatase: hemH.
* D-Glucose 1-phosphate => UDP-glucose. UTP + D-Glucose 1-phosphate <=> Diphosphate + UDP-glucose (R00289, EC 2.7.7.9). Catalysed by UTP--glucose-1-phosphate uridylyltransferase: galU1 (RSc2237), galU2 (RSp0006).
* UDP-glucose => UDP-glucuronate. UDP-glucose + H2O + 2 NAD+ <=> UDP-glucuronate + 2 NADH + 2 H+ (R00286, EC 1.1.1.22). Catalysed by UDPglucose 6-dehydrogenase: ugd (RSc0913).
* L-Gulonate => L-Gulono-1,4-lactone. L-Gulono-1,4-lactone + H2O <=> L-Gulonate (R02933, EC 3.1.1.17). Catalysed by gluconolactonase: RSp0824.
* Thiamin monophosphate => Thiamine. Thiamin monophosphate + H2O <=> Thiamine + Orthophosphate (R02135, EC 3.1.3.1). Catalysed by alkaline phosphatase: RSc0097, RSc0098.
* (2R)-O-Phospho-3-sulfolactate => (2R)-3-Sulfolactate. (2R)-O-Phospho-3-sulfolactate + H2O <=> (2R)-3-Sulfolactate + Orthophosphate (R05789, EC 3.1.3.71). Catalysed by 2-phosphosulfolactate phosphatase: RSc1273.
* 3-Aminopropanal => beta-Alanine. 3-Aminopropanal + NAD+ + H2O <=> beta-Alanine + NADH + H+ (R00904, EC 1.2.1.3). Catalysed by aldehyde dehydrogenase (NAD+): betB (RSc1456), RSc2350.
* 8-Amino-7-(carboxyamino)nonanoate => Dethiobiotin. 8-Amino-7-(carboxyamino)nonanoate + ATP <=> Dethiobiotin + ADP + Orthophosphate (R12934, EC 6.3.3.3). Catalysed by dethiobiotin synthetase: bioD.
* Chorismate => 4-Amino-4-deoxychorismate. Chorismate + L-Glutamine <=> 4-Amino-4-deoxychorismate + L-Glutamate (R01716, EC 2.6.1.85). Catalysed by para-aminobenzoate synthetase / 4-amino-4-deoxychorismate lyase: pabB (RSc2633).
* 4-Amino-4-deoxychorismate => 4-Aminobenzoate. 4-Amino-4-deoxychorismate <=> 4-Aminobenzoate + Pyruvate (R05553, EC 4.1.3.38). Catalysed by para-aminobenzoate synthetase / 4-amino-4-deoxychorismate lyase: pabB.
* Phylloquinone => Phylloquinol. Phylloquinone + NADH + H+ <=> Phylloquinol + NAD+ (R03816, EC 1.6.5.2). Catalysed by NAD(P)H dehydrogenase (quinone): wrbA (RSc1558), RSc2207; NAD(P)H dehydrogenase (quinone): RSp0844.
* Heme => Heme O. Heme + H2O + trans,trans-Farnesyl diphosphate <=> Heme O + Diphosphate (R07411, EC 2.5.1.141). Catalysed by heme o synthase: ctaB (RSc0372).
* Heme O => Heme A. Heme O + H2O + 2 Acceptor <=> Heme A + 2 Reduced acceptor (R07412, EC 1.17.99.9). Catalysed by heme a synthase: ctaA (RSc0371).
* GTP => 7,8-Dihydroneopterin 3'-triphosphate. GTP + H2O <=> 7,8-Dihydroneopterin 3'-triphosphate + Formate (R00424, EC 3.5.4.16). Catalysed by GTP cyclohydrolase IA: folE; GTP cyclohydrolase IB: RSc2220.
* 7,8-Dihydroneopterin 3'-triphosphate => 6-Pyruvoyltetrahydropterin. 7,8-Dihydroneopterin 3'-triphosphate <=> 6-Pyruvoyltetrahydropterin + Triphosphate (R04286, EC 4.2.3.12). Catalysed by 6-pyruvoyltetrahydropterin/6-carboxytetrahydropterin synthase: RSc1450.
* 4-Methyl-5-(2-phosphooxyethyl)thiazole + 4-Amino-5-hydroxymethyl-2-methylpyrimidine diphosphate => Thiamin monophosphate. 4-Amino-5-hydroxymethyl-2-methylpyrimidine diphosphate + 4-Methyl-5-(2-phosphooxyethyl)thiazole <=> Diphosphate + Thiamin monophosphate (R03223, EC 2.5.1.3). Catalysed by thiamine-phosphate pyrophosphorylase: thiE1, thiE2.
* Menaquinone => Menaquinol. Menaquinone + H+ + NADH <=> Menaquinol + NAD+ (R02964, EC 1.6.5.2). Catalysed by NAD(P)H dehydrogenase (quinone): wrbA, RSc2207; NAD(P)H dehydrogenase (quinone): RSp0844.
* NAD+ => NADP+. ATP + NAD+ <=> ADP + NADP+ (R00104, EC 2.7.1.23). Catalysed by NAD+ kinase: ppnK (RSc2650).
* Dihydrofolate <=> Folate. Dihydrofolate + NAD+ <=> Folate + NADH + H+ (R02235, EC 1.5.1.3). Catalysed by dihydrofolate reductase: folA.
* Folate => Tetrahydrofolate. Tetrahydrofolate + 2 NAD+ <=> Folate + 2 NADH + 2 H+ (R00937, EC 1.5.1.3). Catalysed by dihydrofolate reductase: folA.
* Tetrahydrofolate <=> THF-L-glutamate. ATP + Tetrahydrofolate + L-Glutamate <=> ADP + Orthophosphate + THF-L-glutamate (R00942, EC 6.3.2.17). Catalysed by dihydrofolate synthase / folylpolyglutamate synthase: folC.
* Folate => Tetrahydrofolate. Tetrahydrofolate + 2 NADP+ <=> Folate + 2 NADPH + 2 H+ (R00940, EC 1.5.1.3). Catalysed by dihydrofolate reductase: folA.
* Dihydrofolate <=> Folate. Dihydrofolate + NADP+ <=> Folate + NADPH + H+ (R02236, EC 1.5.1.3). Catalysed by dihydrofolate reductase: folA.
* 4-Amino-5-hydroxymethyl-2-methylpyrimidine => 4-Amino-2-methyl-5-(phosphooxymethyl)pyrimidine. ATP + 4-Amino-5-hydroxymethyl-2-methylpyrimidine <=> ADP + 4-Amino-2-methyl-5-(phosphooxymethyl)pyrimidine (R03471, EC 2.7.1.49). Catalysed by hydroxymethylpyrimidine/phosphomethylpyrimidine kinase: thiD.
* Enzyme N6-(dihydrolipoyl)lysine <=> Enzyme N6-(lipoyl)lysine. Enzyme N6-(dihydrolipoyl)lysine + NAD+ <=> Enzyme N6-(lipoyl)lysine + NADH + H+ (R07618, EC 1.8.1.4). Catalysed by dihydrolipoyl dehydrogenase: RSc1271, lpdA (RSc1603).
* L-Methionine => S-Adenosyl-L-methionine. Orthophosphate + Diphosphate + S-Adenosyl-L-methionine <=> ATP + L-Methionine + H2O (R00177, EC 2.5.1.6). Catalysed by S-adenosylmethionine synthetase: metK (RSc0134).
* Nicotinamide => Nicotinate. Nicotinamide + H2O <=> Nicotinate + Ammonia (R01268, EC 3.5.1.19). Catalysed by nicotinamidase/pyrazinamidase: pncA (RSc1760).
* Nicotinate => Nicotinate D-ribonucleotide. Nicotinate D-ribonucleotide + Diphosphate + ADP + Orthophosphate <=> Nicotinate + 5-Phospho-alpha-D-ribose 1-diphosphate + ATP + H2O + H+ (R01724, EC 6.3.4.21). Catalysed by nicotinate phosphoribosyltransferase: pncB (RSc1031).
* Cob(I)alamin => Cobamide coenzyme. ATP + Cob(I)alamin <=> Triphosphate + Cobamide coenzyme (R01492, EC 2.5.1.17). Catalysed by cob(I)alamin adenosyltransferase: RSc2663; cob(I)alamin adenosyltransferase: cobA.
* 3-(4-Hydroxyphenyl)pyruvate => Homogentisate. 3-(4-Hydroxyphenyl)pyruvate + Oxygen <=> Homogentisate + CO2 (R02521, EC 1.13.11.27). Catalysed by 4-hydroxyphenylpyruvate dioxygenase: hpd (RSc3103), RSp1316, RSp1347.
* L-Cysteine => [Enzyme]-S-sulfanylcysteine. [Enzyme]-cysteine + L-Cysteine <=> [Enzyme]-S-sulfanylcysteine + L-Alanine (R07460, EC 2.8.1.7). Catalysed by cysteine desulfurase: iscS (RSc1019), RSp0173.
* Reduced FMN => Dimethylbenzimidazole. Reduced FMN + Oxygen <=> Dimethylbenzimidazole + D-Erythrose 4-phosphate + H2O (R09083, EC 1.13.11.79). Catalysed by 5,6-dimethylbenzimidazole synthase: probable reductase (RSp0614).
* 7,8-Dihydrobiopterin => Tetrahydrobiopterin. Tetrahydrobiopterin + NADP+ <=> 7,8-Dihydrobiopterin + NADPH + H+ (R11765, EC 1.5.1.3). Catalysed by dihydrofolate reductase: folA.
* THF-polyglutamate <=> THF-polyglutamate. ATP + THF-polyglutamate(n) + L-Glutamate <=> ADP + Orthophosphate + THF-polyglutamate(n+1) (R04241, EC 6.3.2.17). Catalysed by dihydrofolate synthase / folylpolyglutamate synthase: folC.

## Other genes on the map
* RSp0968: putative lipid carrier protein sterol-binding protein [K24843]

## Modules complete in this genome
* Tetrahydrofolate biosynthesis, GTP => THF (M00126)
* Adenine ribonucleotide biosynthesis, IMP => ADP,ATP (M00049)
* Pyrimidine ribonucleotide biosynthesis, UMP => UDP/UTP,CDP/CTP (M00052)
* NAD biosynthesis, aspartate => quinolinate => NAD (M00115)
* Glutathione biosynthesis, glutamate => glutathione (M00118)
* Pantothenate biosynthesis, valine/L-aspartate => pantothenate (M00119)
* Coenzyme A biosynthesis, pantothenate => CoA (M00120)
* Heme biosynthesis, plants and bacteria, glutamate => heme (M00121)
* Cobalamin biosynthesis, cobyrinate a,c-diamide => cobalamin (M00122)
* Biotin biosynthesis, pimeloyl-ACP/CoA => biotin (M00123)
* Lipoic acid biosynthesis, plants and bacteria, octanoyl-ACP => dihydrolipoyl-E2/H (M00881)
* Molybdenum cofactor biosynthesis, GTP => molybdenum cofactor (M00880)
* Ubiquinone biosynthesis, O2-independent, prokaryotes, chorismate (+ polyprenyl-PP) => ubiquinol (M00989)
